One subsystem of Bacillus_subtilis_subsp._subtilis_str._168_SEED_model (yw595/SEED), a genome-scale metabolic model of Bacillus subtilis subsp. subtilis str. 168: 19 reactions and 16 genes.
The model file names no subsystems; reactions are grouped by the subsystem or pathway that their identifiers have in BiGG, VMH, KEGG or MetaCyc, so a group may be only a fragment of its pathway.

1. Acetyl-CoA:D-glucosamine-1-phosphate N-acetyltransferase, EC 2.3.1.4
   Acetyl-CoA + D-Glucosamine1-phosphate → CoA + H+ + N-Acetyl-D-glucosamine1-phosphate  (cytosol)
   Genes: peg.50

2. UTP:N-acetyl-alpha-D-glucosamine-1-phosphate uridylyltransferase, EC 2.7.7.23
   UTP + N-Acetyl-D-glucosamine1-phosphate ⇌ PPi + UDP-N-acetylglucosamine  (cytosol)
   Genes: peg.50

3. UDP-N-acetyl-D-glucosamine 2-epimerase, EC 5.1.3.14
   H2O + UDP-N-acetylglucosamine ⇌ UDP + N-Acetyl-D-mannosamine  (cytosol)
   Genes: peg.3572

4. N-Acetylneuraminate pyruvate-lyase (pyruvate-phosphorylating), EC 2.5.1.56
   H2O + Phosphoenolpyruvate + N-Acetyl-D-mannosamine → Phosphate + H+ + Neu5Ac  (cytosol)
   Genes: peg.3792

5. CTP:N-acylneuraminate cytidylyltransferase, EC 2.7.7.43
   CTP + Neu5Ac → PPi + CMP-N-acetylneuraminate  (cytosol)
   Genes: peg.3790

6. N-Acetylneuraminate pyruvate-lyase, EC 2.7.1.59, 4.1.3.3, 4.2.1.66
   Neu5Ac ⇌ Pyruvate + N-Acetyl-D-mannosamine  (cytosol)
   Genes: GROWMATCH

7. N-Acyl-D-glucosamine 2-epimerase, EC 5.1.3.8
   N-Acetyl-D-glucosamine ⇌ N-Acetyl-D-mannosamine  (cytosol)
   Genes: GROWMATCH

8. Phosphoenolpyruvate:UDP-N-acetyl-D-glucosamine, EC 2.5.1.7
   UDP-N-acetylglucosamine + Phosphoenolpyruvate ⇌ Phosphate + H+ + UDP-N-acetylglucosamine enolpyruvate  (cytosol)
   Genes: peg.3683

9. UDP-N-acetylmuramate:NADP+ oxidoreductase, EC 1.1.1.158, 1.3.1.98
   NADPH + H+ + UDP-N-acetylglucosamine enolpyruvate → NADP + UDP-MurNAc  (cytosol)
   Genes: peg.1525

10. UDP-N-acetyl-D-glucosamine 2-epimerase, EC 5.1.3.14
   UDP-N-acetylglucosamine ⇌ UDP-N-acetyl-D-mannosamine  (cytosol)
   Genes: peg.3572

11. UDP-N-acetyl-D-glucosamine 4-epimerase, EC 5.1.3.7
   UDP-N-acetylglucosamine ⇌ UDP-N-acetyl-D-galactosamine  (cytosol)
   Genes: (peg.3891) or (peg.3090)

12. Hexosaminidase, EC 3.2.1.52
   H2O + Chitobiose ⇌ 2 N-Acetyl-D-glucosamine  (cytosol)
   Genes: peg.166

13. ATP:N-acetyl-D-glucosamine 6-phosphotransferase, EC 2.7.1.59
   ATP + N-Acetyl-D-glucosamine ⇌ ADP + N-Acetyl-D-glucosamine 6-phosphate  (cytosol)
   Genes: GROWMATCH

14. N-Acetyl-D-glucosamine-6-phosphate amidohydrolase, EC 3.5.1.25
   H2O + N-Acetyl-D-glucosamine 6-phosphate ⇌ Acetate + D-Glucosamine phosphate  (cytosol)
   Genes: peg.3507

15. D-Glucosamine 1-phosphate 1,6-phosphomutase, EC 5.4.2.2
   D-Glucosamine1-phosphate ⇌ D-Glucosamine phosphate  (cytosol)
   Genes: peg.177

16. D-Glucosamine-6-phosphate ketol-isomerase(deaminating), EC 3.5.99.6
   H2O + D-Glucosamine phosphate → NH3 + D-fructose-6-phosphate  (cytosol)
   Genes: (peg.237) or (peg.3508)

17. UDPglucose 4,6-hydro-lyase, EC 4.2.1.76
   UDP-glucose → H2O + UDP-4-oxo-6-deoxy-D-glucose  (cytosol)
   Genes: peg.1985

18. CDPglucose 4,6-hydro-lyase, EC 4.2.1.45
   CDP-glucose → H2O + CDP-4-dehydro-6-deoxy-D-glucose  (cytosol)
   Genes: peg.728

19. UDPglucuronate 5'-epimerase, EC 5.1.3.12
   UDPglucuronate ⇌ UDP-L-iduronate  (cytosol)
   Genes: peg.3090

Genes: peg.50, peg.3572, peg.166, peg.1985, peg.3507, peg.3683, peg.3792, peg.728, peg.3891, peg.3090, peg.1525, peg.177, peg.237, peg.3508, peg.3790, GROWMATCH

Subsystem: Amino sugar and nucleotide sugar metabolism